Phenylalanine, tyrosine and tryptophan biosynthesis - Helicobacter pylori oki102
KEGG pathway hpyb00400
Organism: Helicobacter pylori oki102 (Prokaryotes > Bacteria > Campylobacterota > Helicobacter)
The steps and any description are KEGG's general ones. This genome's genes are matched to them by orthology.
Class: Metabolism > Amino acid metabolism

Shikimate pathway, phosphoenolpyruvate + erythrose-4P => chorismate (module M00022, complete in this genome):
Step 1: Phosphoenolpyruvate + D-Erythrose 4-phosphate => 2-Dehydro-3-deoxy-D-arabino-heptonate 7-phosphate. Phosphoenolpyruvate + D-Erythrose 4-phosphate + H2O <=> 2-Dehydro-3-deoxy-D-arabino-heptonate 7-phosphate + Orthophosphate (R01826, EC 2.5.1.54). Catalysed by 3-deoxy-7-phosphoheptulonate synthase: HPOKI102_00960.
Step 2: 2-Dehydro-3-deoxy-D-arabino-heptonate 7-phosphate => 3-Dehydroquinate. 2-Dehydro-3-deoxy-D-arabino-heptonate 7-phosphate <=> 3-Dehydroquinate + Orthophosphate (R03083, EC 4.2.3.4). Catalysed by 3-dehydroquinate synthase: HPOKI102_01720.
Step 3: 3-Dehydroquinate <=> 3-Dehydroshikimate. 3-Dehydroquinate <=> 3-Dehydroshikimate + H2O (R03084, EC 4.2.1.10). Catalysed by 3-dehydroquinate dehydratase II: HPOKI102_02350.
Step 4: 3-Dehydroshikimate <=> Shikimate. Shikimate + NADP+ <=> 3-Dehydroshikimate + NADPH + H+ (R02413, EC 1.1.1.25). Catalysed by shikimate dehydrogenase: HPOKI102_06630.
Step 5: Shikimate => Shikimate 3-phosphate. ATP + Shikimate <=> ADP + Shikimate 3-phosphate (R02412, EC 2.7.1.71). Catalysed by shikimate kinase: HPOKI102_01085.
Step 6: Shikimate 3-phosphate <=> 5-O-(1-Carboxyvinyl)-3-phosphoshikimate. Phosphoenolpyruvate + Shikimate 3-phosphate <=> Orthophosphate + 5-O-(1-Carboxyvinyl)-3-phosphoshikimate (R03460, EC 2.5.1.19). Catalysed by 3-phosphoshikimate 1-carboxyvinyltransferase: HPOKI102_05530.
Step 7: 5-O-(1-Carboxyvinyl)-3-phosphoshikimate => Chorismate. 5-O-(1-Carboxyvinyl)-3-phosphoshikimate <=> Chorismate + Orthophosphate (R01714, EC 4.2.3.5). Catalysed by chorismate synthase: HPOKI102_03695.

Tryptophan biosynthesis, chorismate => tryptophan (module M00023, complete in this genome):
Step 1: Chorismate => Anthranilate. Chorismate + Ammonia <=> Anthranilate + Pyruvate + H2O (R00985, EC 4.1.3.27). Catalysed by anthranilate synthase component I: HPOKI102_06795; anthranilate synthase component II: HPOKI102_06790. Alternatively: Chorismate + L-Glutamine <=> Anthranilate + Pyruvate + L-Glutamate (R00986, EC 4.1.3.27). Catalysed by anthranilate synthase component I: HPOKI102_06795; anthranilate synthase component II: HPOKI102_06790.
Step 2: Anthranilate <=> N-(5-Phospho-D-ribosyl)anthranilate. N-(5-Phospho-D-ribosyl)anthranilate + Diphosphate <=> Anthranilate + 5-Phospho-alpha-D-ribose 1-diphosphate (R01073, EC 2.4.2.18). Catalysed by anthranilate phosphoribosyltransferase: HPOKI102_06785.
Step 3: N-(5-Phospho-D-ribosyl)anthranilate <=> 1-(2-Carboxyphenylamino)-1-deoxy-D-ribulose 5-phosphate (R03509, EC 5.3.1.24). Catalysed by indole-3-glycerol phosphate synthase / phosphoribosylanthranilate isomerase: HPOKI102_06780.
Step 4: 1-(2-Carboxyphenylamino)-1-deoxy-D-ribulose 5-phosphate <=> Indoleglycerol phosphate. 1-(2-Carboxyphenylamino)-1-deoxy-D-ribulose 5-phosphate <=> Indoleglycerol phosphate + CO2 + H2O (R03508, EC 4.1.1.48). Catalysed by indole-3-glycerol phosphate synthase: HPOKI102_01685; indole-3-glycerol phosphate synthase / phosphoribosylanthranilate isomerase: HPOKI102_06780.
Step 5: Indoleglycerol phosphate <=> L-Tryptophan. L-Serine + Indoleglycerol phosphate <=> L-Tryptophan + D-Glyceraldehyde 3-phosphate + H2O (R02722, EC 4.2.1.20). Catalysed by tryptophan synthase alpha chain: HPOKI102_06770; tryptophan synthase beta chain: HPOKI102_06775.

Tyrosine biosynthesis, chorismate => HPP => tyrosine (module M00025, partly present):
Step 1: Chorismate <=> Prephenate (R01715, EC 5.4.99.5). Catalysed by chorismate mutase: HPOKI102_01760.
Step 2: Prephenate <=> 3-(4-Hydroxyphenyl)pyruvate. Prephenate + NAD+ <=> 3-(4-Hydroxyphenyl)pyruvate + CO2 + NADH + H+ (R01728, EC 1.3.1.12). Catalysed by prephenate dehydrogenase: HPOKI102_00375.
Step 3: 3-(4-Hydroxyphenyl)pyruvate <=> L-Tyrosine. L-Tyrosine + 2-Oxoglutarate <=> 3-(4-Hydroxyphenyl)pyruvate + L-Glutamate (R00734, EC 2.6.1.1). Catalysed by aspartate aminotransferase: HPOKI102_03655.

Further reactions:
Phenylpyruvate <=> L-Phenylalanine. L-Phenylalanine + 2-Oxoglutarate <=> Phenylpyruvate + L-Glutamate (R00694, EC 2.6.1.1). Catalysed by aspartate aminotransferase: HPOKI102_03655.
Indoleglycerol phosphate <=> Indole. Indoleglycerol phosphate <=> Indole + D-Glyceraldehyde 3-phosphate (R02340, EC 4.2.1.20). Catalysed by tryptophan synthase alpha chain: HPOKI102_06770; tryptophan synthase beta chain: HPOKI102_06775.
Indole => L-Tryptophan. L-Serine + Indole <=> L-Tryptophan + H2O (R00674, EC 4.2.1.20). Catalysed by tryptophan synthase alpha chain: HPOKI102_06770; tryptophan synthase beta chain: HPOKI102_06775.

Compounds on the reference map, across all species:
Phosphoenolpyruvate; L-Tryptophan; L-Phenylalanine; L-Tyrosine; Anthranilate; 5-Phospho-alpha-D-ribose 1-diphosphate; Phenylpyruvate; 3,4-Dihydroxybenzoate; Chorismate; Prephenate; D-Erythrose 4-phosphate; Quinate; D-Fructose 1,6-bisphosphate; L-Aspartate 4-semialdehyde; Indole; Shikimate; 3-Hydroxybenzoate; L-Arogenate; 3-Dehydroquinate; D-Fructose 1-phosphate; 3-(4-Hydroxyphenyl)pyruvate; 5-O-(1-Carboxyvinyl)-3-phosphoshikimate; 1-(2-Carboxyphenylamino)-1-deoxy-D-ribulose 5-phosphate; 3-Dehydroshikimate; Shikimate 3-phosphate; Indoleglycerol phosphate; N-(5-Phospho-D-ribosyl)anthranilate; 2-Dehydro-3-deoxy-D-arabino-heptonate 7-phosphate; 6-Deoxy-5-ketofructose 1-phosphate; 2-Amino-3,7-dideoxy-D-threo-hept-6-ulosonic acid; L-Homophenylalanine; 2-Oxo-4-phenylbutyric acid; 2-Benzylmalic acid; 3-Benzylmalic acid; (4R,5R)-4,5-Dihydroxycyclohexa-1(6),2-diene-1-carboxylate

Modules complete in this genome:
Shikimate pathway, phosphoenolpyruvate + erythrose-4P => chorismate (M00022)
Tryptophan biosynthesis, chorismate => tryptophan (M00023)

Related pathways:
Glycolysis / Gluconeogenesis; Pentose phosphate pathway; Ubiquinone and other terpenoid-quinone biosynthesis; Phenylalanine metabolism; Benzoate degradation; Tryptophan metabolism; Carbon fixation by Calvin cycle; Folate biosynthesis
